LLm1 (Chrats-Melkonian/mi_cheese): Arginine and proline metabolism
Organism: an organism or community that the file does not name
23 reactions and 17 genes.
The model file names no subsystems; reactions are grouped by the subsystem or pathway that their identifiers have in BiGG, VMH, KEGG or MetaCyc, so a group may be only a fragment of its pathway.

- N2-Acetyl-L-ornithine + H2O → Acetate + Ornithine in the cytosol. Acetylornithine deacetylase (EC 3.5.1.16), encoded by CHCC10675_ID_27_73.
- Carbamoyl phosphate + Ornithine ⇌ L-Citrulline + H+ + Phosphate in the cytosol. Ornithine carbamoyltransferase (EC 2.1.3.3), encoded by CHCC10675_ID_22_116 or CHCC10675_ID_58_27.
- L-Aspartate + ATP + L-Citrulline → AMP + N(omega)-(L-Arginino)succinate + H+ + Diphosphate in the cytosol. Argininosuccinate synthase (EC 6.3.4.5), encoded by CHCC10675_ID_32_108.
- N(omega)-(L-Arginino)succinate ⇌ L-Arginine + Fumarate in the cytosol. Argininosuccinate lyase (EC 4.3.2.1), encoded by CHCC10675_ID_32_109.
- S-Adenosyl-L-methionine + H+ → S-Adenosylmethioninamine + CO2 in the cytosol. Adenosylmethionine decarboxylase (EC 4.1.1.50), no gene assigned.
- S-Adenosylmethioninamine + Putrescine → 5-Methylthioadenosine + H+ + Spermidine in the cytosol. Spermidine synthase (EC 2.5.1.16), no gene assigned.
- 5-Methylthioadenosine + H2O → 5-Methylthio-D-ribose + Adenine in the cytosol. Methylthioadenosine nucleosidase (EC 3.2.2.9), encoded by CHCC10675_ID_6_6.
- 5-Methylthio-D-ribose + ATP → ADP + H+ + 5-Methylthio-5-deoxy-D-ribose 1-phosphate in the cytosol. 5-methylthioribose kinase (EC 2.7.1.100), no gene assigned.
- 5-Methylthio-5-deoxy-D-ribose 1-phosphate ⇌ 5-Methylthio-5-deoxy-D-ribulose 1-phosphate in the cytosol. 5-methylthioribose-1-phosphate isomerase (EC 5.3.1.23), no gene assigned.
- 5-Methylthio-5-deoxy-D-ribulose 1-phosphate → H2O + 2,3-diketo-5-methylthio-1-phosphopentane in the cytosol. 5-Methylthio-5-deoxy-D-ribulose 1-phosphate dehydratase (EC 4.2.1.109), no gene assigned.
- 3 H2O + 2,3-diketo-5-methylthio-1-phosphopentane → Formate + 6 H+ + Phosphate + 2-keto-4-methylthiobutyrate in the cytosol. 2 3 diketo 5 methylthio 1 phosphopentane degradation reaction, no gene assigned.
- L-Glutamate + 2-keto-4-methylthiobutyrate → 2-Oxoglutarate + L-Methionine in the cytosol. 2-keto-4-methylthiobutyrate transamination (EC 2.6.1.5, 2.6.1.57), encoded by CHCC10675_ID_17_3.
- N2-Acetyl-L-ornithine + 2-Oxoglutarate ⇌ N-Acetyl-L-glutamate 5-semialdehyde + L-Glutamate in the cytosol. Acetylornithine transaminase (EC 2.6.1.11), encoded by CHCC10675_ID_18_22.
- N-Acetyl-L-glutamate 5-semialdehyde + NADP+ + Phosphate ⇌ N-Acetyl-L-glutamyl 5-phosphate + H+ + NADPH in the cytosol. N-acetyl-g-glutamyl-phosphate reductase (EC 1.2.1.38), encoded by CHCC10675_ID_18_25.
- N-Acetyl-L-glutamate 5-semialdehyde + H2O → Acetate + L-Glutamate 5-semialdehyde in the cytosol. N-acetylornithine deacetylase, encoded by CHCC10675_ID_27_73.
- L-Glutamate 5-semialdehyde → 1-Pyrroline-5-carboxylate + H+ + H2O in the cytosol. L-glutamate 5-semialdehyde dehydratase (spontaneous), spontaneous (no gene).
- 1-Pyrroline-5-carboxylate + 2 H+ + NADPH → NADP+ + L-Proline in the cytosol. Pyrroline-5-carboxylate reductase (EC 1.5.1.2), encoded by CHCC10675_ID_6_10.
- 1-Pyrroline-5-carboxylate + 2 H+ + NADH → NAD+ + L-Proline in the cytosol. Pyrroline-5-carboxylate reductase(nadh) (EC 1.5.99.8), encoded by CHCC10675_ID_6_10.
- Acetyl-CoA + L-Glutamate → N-Acetyl-L-glutamate + CoA + H+ in the cytosol. N-acetylglutamate synthase (EC 2.3.1.1), encoded by CHCC10675_ID_18_23 or CHCC10675_ID_18_24.
- N-Acetyl-L-glutamate + ATP → N-Acetyl-L-glutamyl 5-phosphate + ADP in the cytosol. Acetylglutamate kinase (EC 2.7.2.8), encoded by CHCC10675_ID_18_21.
- ATP + L-Glutamate → ADP + L-Glutamate 5-phosphate in the cytosol. Glutamate 5-kinase (EC 2.7.2.11), encoded by CHCC10675_ID_29_21.
- L-Glutamate 5-phosphate + H+ + NADPH → L-Glutamate 5-semialdehyde + NADP+ + Phosphate in the cytosol. Glutamate-5-semialdehyde dehydrogenase (EC 1.2.1.41), encoded by CHCC10675_ID_29_20.
- 2 ATP + L-Glutamine + H2O + Bicarbonate → 2 ADP + Carbamoyl phosphate + L-Glutamate + 2 H+ + Phosphate in the cytosol. Carbamoyl-phosphate synthase (glutamine-hydrolysing) (EC 6.3.5.5), encoded by CHCC10675_ID_28_50 and CHCC10675_ID_29_13.